# Cardiolipin Biosynthesis CL(8:0/8:0/16:0/i-24:0) (SMP0345941)

Organism: Mus musculus
Category: Metabolite Pathway / Metabolic

## Summary
Cardiolipin (CL) is an important component of the inner mitochondrial membrane where it constitutes about 20% of the total lipid composition. It is essential for the optimal function of numerous enzymes that are involved in mitochondrial energy metabolism (Wikipedia). Cardiolipin biosynthesis occurs mainly in the mitochondria, but there also exists an alternative synthesis route for CDP-diacylglycerol that takes place in the endoplasmic reticulum. This second route may supplement this pathway. All membrane-localized enzymes are coloured dark green in the image. First, dihydroxyacetone phosphate (or glycerone phosphate) from glycolysis is used by the cytosolic enzyme glycerol-3-phosphate dehydrogenase [NAD(+)] to synthesize sn-glycerol 3-phosphate. Second, the mitochondrial outer membrane enzyme glycerol-3-phosphate acyltransferase esterifies an acyl-group to the sn-1 position of sn-glycerol 3-phosphate to form 1-acyl-sn-glycerol 3-phosphate (lysophosphatidic acid or LPA). Third, the enzyme 1-acyl-sn-glycerol-3-phosphate acyltransferase converts LPA into phosphatidic acid (PA or 1,2-diacyl-sn-glycerol 3-phosphate) by esterifying an acyl-group to the sn-2 position of the glycerol backbone. PA is then transferred to the inner mitochondrial membrane to continue cardiolipin synthesis. Fourth, magnesium-dependent phosphatidate cytidylyltransferase catalyzes the conversion of PA into CDP-diacylglycerol. Fifth, CDP-diacylglycerol--glycerol-3-phosphate 3-phosphatidyltransferase synthesizes phosphatidylglycerophosphate (PGP). Sixth, phosphatidylglycerophosphatase and protein-tyrosine phosphatase dephosphorylates PGP to form phosphatidylglycerol (PG). Last, cardiolipin synthase catalyzes the synthesis of cardiolipin by transferring a phosphatidyl group from a second CDP-diacylglycerol to PG. It requires a divalent metal cation cofactor.

## References
PMID 3027100, PMID 3755721, PMID 3015943, PMID 1721057, PMID 16682971, PMID 16141072